Transport, extracellular in Coprobacillus sp. 29_1
Subsystem of AGORA 1.03 Coprobacillus sp. 29_1, a genome-scale metabolic model of Coprobacillus sp. 29_1. It holds 118 reactions and 180 genes.

1. Acetaldehyde Reversible Transport (ACALDt)
   acetaldehyde [extracellular space] ⇌ acetaldehyde [cytosol]

2. N-Acetyl-D-glucosamine transport via PEP:Pyr PTS (ACGApts)
   N-acetyl-D-glucosamine [extracellular space] + Phosphoenolpyruvate [cytosol] → N-acetyl-D-glucosamine 6-phosphate(2-) [cytosol] + pyruvate [cytosol]
   Genes: (469596.3.peg.1582 and 469596.3.peg.19 and 469596.3.peg.3833) or (469596.3.peg.1582 and 469596.3.peg.3833 and 469596.3.peg.447) or (469596.3.peg.19 and 469596.3.peg.2020 and 469596.3.peg.3833) or (469596.3.peg.19 and 469596.3.peg.250 and 469596.3.peg.3833) or (469596.3.peg.19 and 469596.3.peg.3833 and 469596.3.peg.857) or (469596.3.peg.2020 and 469596.3.peg.3833 and 469596.3.peg.447) or (469596.3.peg.250 and 469596.3.peg.3833 and 469596.3.peg.447) or (469596.3.peg.3833 and 469596.3.peg.447 and 469596.3.peg.857)

3. Acetate Reversible Transport via Proton Symport (ACt2r)
   acetate [extracellular space] + H+ [extracellular space] ⇌ acetate [cytosol] + H+ [cytosol]

4. Adenosylcobalamin transport via ABC system (ADOCBLabc)
   Adenosylcobalamin [extracellular space] + ATP [cytosol] + H2O [cytosol] → Adenosylcobalamin [cytosol] + ADP [cytosol] + H+ [cytosol] + phosphate [cytosol]
   Genes: 469596.3.peg.1393 and 469596.3.peg.1394

5. L-alanyl-L-aspartate transport via ABC system (ALAASPabc)
   L-alanyl-L-aspartate [extracellular space] + ATP [cytosol] + H2O [cytosol] → ADP [cytosol] + L-alanyl-L-aspartate [cytosol] + H+ [cytosol] + phosphate [cytosol]
   Genes: (469596.3.peg.181 and 469596.3.peg.183 and 469596.3.peg.184 and 469596.3.peg.185) or 469596.3.peg.1843 or (469596.3.peg.189 and 469596.3.peg.191 and 469596.3.peg.192 and 469596.3.peg.193)

6. L-alanyl-L-glutamine transport via ABC system (ALAGLNabc)
   L-alanyl-L-glutamine [extracellular space] + ATP [cytosol] + H2O [cytosol] → ADP [cytosol] + L-alanyl-L-glutamine [cytosol] + H+ [cytosol] + phosphate [cytosol]
   Genes: (469596.3.peg.181 and 469596.3.peg.183 and 469596.3.peg.184 and 469596.3.peg.185) or 469596.3.peg.1843 or (469596.3.peg.189 and 469596.3.peg.191 and 469596.3.peg.192 and 469596.3.peg.193)

7. L-alanyl-L-glutamate transport via ABC system (ALAGLUabc)
   L-alanyl-L-glutamate [extracellular space] + ATP [cytosol] + H2O [cytosol] → ADP [cytosol] + L-alanyl-L-glutamate [cytosol] + H+ [cytosol] + phosphate [cytosol]
   Genes: (469596.3.peg.181 and 469596.3.peg.183 and 469596.3.peg.184 and 469596.3.peg.185) or 469596.3.peg.1843 or (469596.3.peg.189 and 469596.3.peg.191 and 469596.3.peg.192 and 469596.3.peg.193)

8. L-alanylglycine transport via ABC system (ALAGLYabc)
   L-alanylglycine [extracellular space] + ATP [cytosol] + H2O [cytosol] → ADP [cytosol] + L-alanylglycine [cytosol] + H+ [cytosol] + phosphate [cytosol]
   Genes: (469596.3.peg.181 and 469596.3.peg.183 and 469596.3.peg.184 and 469596.3.peg.185) or 469596.3.peg.1843 or (469596.3.peg.189 and 469596.3.peg.191 and 469596.3.peg.192 and 469596.3.peg.193)

9. L-alanyl-L-histidine transport via ABC system (ALAHISabc)
   L-alanyl-L-histidine [extracellular space] + ATP [cytosol] + H2O [cytosol] → ADP [cytosol] + L-alanyl-L-histidine [cytosol] + H+ [cytosol] + phosphate [cytosol]
   Genes: (469596.3.peg.181 and 469596.3.peg.183 and 469596.3.peg.184 and 469596.3.peg.185) or 469596.3.peg.1843 or (469596.3.peg.189 and 469596.3.peg.191 and 469596.3.peg.192 and 469596.3.peg.193)

10. L-alanyl-L-leucine transport via ABC system (ALALEUabc)
   L-alanyl-L-leucine [extracellular space] + ATP [cytosol] + H2O [cytosol] → ADP [cytosol] + L-alanyl-L-leucine [cytosol] + H+ [cytosol] + phosphate [cytosol]
   Genes: (469596.3.peg.181 and 469596.3.peg.183 and 469596.3.peg.184 and 469596.3.peg.185) or 469596.3.peg.1843 or (469596.3.peg.189 and 469596.3.peg.191 and 469596.3.peg.192 and 469596.3.peg.193)

11. L-alanyl-L-threonine transport via ABC system (ALATHRabc)
   L-alanyl-L-threonine [extracellular space] + ATP [cytosol] + H2O [cytosol] → ADP [cytosol] + L-alanyl-L-threonine [cytosol] + H+ [cytosol] + phosphate [cytosol]
   Genes: (469596.3.peg.181 and 469596.3.peg.183 and 469596.3.peg.184 and 469596.3.peg.185) or 469596.3.peg.1843 or (469596.3.peg.189 and 469596.3.peg.191 and 469596.3.peg.192 and 469596.3.peg.193)

12. L-Alanine Reversible Transport via Proton Symport (ALAt2r)
   L-alanine [extracellular space] + H+ [extracellular space] ⇌ L-alanine [cytosol] + H+ [cytosol]
   Genes: 469596.3.peg.3400

13. arbutin transport via PEP:Pyr PTS (ARBTpts)
   Arbutin [extracellular space] + Phosphoenolpyruvate [cytosol] → Arbutin 6-phosphate [cytosol] + pyruvate [cytosol]
   Genes: 469596.3.peg.121 or 469596.3.peg.121 or 469596.3.peg.121 or (469596.3.peg.1763 and 469596.3.peg.1765) or 469596.3.peg.1828 or 469596.3.peg.1828 or 469596.3.peg.1828 or (469596.3.peg.2017 and 469596.3.peg.2018) or 469596.3.peg.2229 or 469596.3.peg.2229 or 469596.3.peg.2229 or 469596.3.peg.2930 or 469596.3.peg.2990 or 469596.3.peg.2990 or 469596.3.peg.2990 or 469596.3.peg.3117 or 469596.3.peg.3117 or 469596.3.peg.3117 or 469596.3.peg.353 or 469596.3.peg.353 or 469596.3.peg.353 or 469596.3.peg.859 or 469596.3.peg.859 or 469596.3.peg.859 or 469596.3.peg.928 or 469596.3.peg.928 or 469596.3.peg.928

14. L-arabinose transport via ABC system (ARBabc), EC 3.6.3.17
   L-arabinose [extracellular space] + ATP [cytosol] + H2O [cytosol] → ADP [cytosol] + L-arabinose [cytosol] + H+ [cytosol] + phosphate [cytosol]
   Genes: 469596.3.peg.1218 or 469596.3.peg.1528

15. arsenobetaine transport in via proton symport (ARSENBt2)
   Arsenobetaine [extracellular space] + H+ [extracellular space] ⇌ Arsenobetaine [cytosol] + H+ [cytosol]
   Genes: 469596.3.peg.1159

16. L-asparagine reversible transport via proton symport (ASNt2r)
   L-asparagine [extracellular space] + H+ [extracellular space] ⇌ L-asparagine [cytosol] + H+ [cytosol]

17. L-aspartate reversible transport via proton symport (ASPt2r)
   L-aspartate(1-) [extracellular space] + H+ [extracellular space] ⇌ L-aspartate(1-) [cytosol] + H+ [cytosol]

18. Biotin transport via ABC system (BTNabc)
   ATP [cytosol] + Biotin [extracellular space] + H2O [cytosol] → ADP [cytosol] + Biotin [cytosol] + H+ [cytosol] + phosphate [cytosol]
   Genes: 469596.3.peg.935

19. Butyrate Transport via Proton Symport, Reversible (BUTt2r)
   butyrate [extracellular space] + H+ [extracellular space] ⇌ butyrate [cytosol] + H+ [cytosol]

20. calcium transport via ABC system (CA2abc), EC 3.6.3, 3.6.3.8
   ATP [cytosol] + calcium(2+) [extracellular space] + H2O [cytosol] → ADP [cytosol] + calcium(2+) [cytosol] + H+ [cytosol] + phosphate [cytosol]

21. Cob(1)alamin transport via ABC system (CBL1abc), EC 3.6.3.33
   ATP [cytosol] + Cob(I)alamin [extracellular space] + H2O [cytosol] → ADP [cytosol] + Cob(I)alamin [cytosol] + H+ [cytosol] + phosphate [cytosol]
   Genes: 469596.3.peg.1393 and 469596.3.peg.1394

22. Cob(II)alamin transport via ABC system (CBL2abc)
   ATP [cytosol] + Cob(II)alamin [extracellular space] + H2O [cytosol] → ADP [cytosol] + Cob(II)alamin [cytosol] + H+ [cytosol] + phosphate [cytosol]
   Genes: 469596.3.peg.1393 and 469596.3.peg.1394

23. cadmium transport out via ABC system (CD2abc1), EC 3.6.3.3, 3.6.3.46
   ATP [cytosol] + Cadmium [cytosol] + H2O [cytosol] → ADP [cytosol] + Cadmium [extracellular space] + H+ [cytosol] + phosphate [cytosol]
   Genes: 469596.3.peg.1454 or 469596.3.peg.2832 or 469596.3.peg.2850 or 469596.3.peg.3022

24. cellobiose transport via PEPPyr PTS (CELBpts)
   cellobiose [extracellular space] + Phosphoenolpyruvate [cytosol] → 6-Phospho-beta-D-glucosyl-(1,4)-D-glucose [cytosol] + pyruvate [cytosol]
   Genes: (469596.3.peg.10 and 469596.3.peg.2928 and 469596.3.peg.2929 and 469596.3.peg.2930 and 469596.3.peg.3791) or (469596.3.peg.1015 and 469596.3.peg.2096 and 469596.3.peg.2097 and 469596.3.peg.2098) or 469596.3.peg.1046 or (469596.3.peg.124 and 469596.3.peg.1634 and 469596.3.peg.1636 and 469596.3.peg.1637 and 469596.3.peg.3023) or (469596.3.peg.1301 and 469596.3.peg.1302) or (469596.3.peg.1387 and 469596.3.peg.847) or (469596.3.peg.1600 and 469596.3.peg.3002) or (469596.3.peg.1616 and 469596.3.peg.3012) or (469596.3.peg.1643 and 469596.3.peg.1644) or 469596.3.peg.1921 or 469596.3.peg.1933 or (469596.3.peg.1991 and 469596.3.peg.237 and 469596.3.peg.239) or 469596.3.peg.2061 or (469596.3.peg.2077 and 469596.3.peg.477) or 469596.3.peg.2172 or 469596.3.peg.2175 or (469596.3.peg.2197 and 469596.3.peg.594) or 469596.3.peg.2224 or (469596.3.peg.2335 and 469596.3.peg.2336 and 469596.3.peg.2337 and 469596.3.peg.743) or 469596.3.peg.2611 or 469596.3.peg.2696 or 469596.3.peg.2841 or 469596.3.peg.2919 or 469596.3.peg.2984 or (469596.3.peg.3113 and 469596.3.peg.3114) or 469596.3.peg.338 or 469596.3.peg.344 or 469596.3.peg.348 or (469596.3.peg.3553 and 469596.3.peg.3555 and 469596.3.peg.3645) or 469596.3.peg.3621 or (469596.3.peg.3628 and 469596.3.peg.3819 and 469596.3.peg.3826) or 469596.3.peg.488 or 469596.3.peg.541 or 469596.3.peg.607 or 469596.3.peg.620 or 469596.3.peg.838

25. L-cysteinylglycine transport via ABC system (CGLYabc)
   ATP [cytosol] + L-cysteinylglycine [extracellular space] + H2O [cytosol] → ADP [cytosol] + L-cysteinylglycine [cytosol] + H+ [cytosol] + phosphate [cytosol]
   Genes: (469596.3.peg.181 and 469596.3.peg.183 and 469596.3.peg.184 and 469596.3.peg.185) or 469596.3.peg.1843 or (469596.3.peg.189 and 469596.3.peg.191 and 469596.3.peg.192 and 469596.3.peg.193)

26. CO2 Transporter via Diffusion (CO2t)
   CO2 [extracellular space] ⇌ CO2 [cytosol]

27. cobalt transport in/out via permease (no H+) (COBALTt5)
   Co2+ [cytosol] ⇌ Co2+ [extracellular space]
   Genes: 469596.3.peg.954

28. chromate transport out via proton antiport (CRO4t3)
   chromate [cytosol] + H+ [extracellular space] ⇌ chromate [extracellular space] + H+ [cytosol]
   Genes: 469596.3.peg.1035 or (469596.3.peg.609 and 469596.3.peg.610)

29. L-cysteine reversible transport via proton symport (CYSt2r)
   L-cysteine [extracellular space] + H+ [extracellular space] ⇌ L-cysteine [cytosol] + H+ [cytosol]

30. D-Alanine Transport via Proton Symport (DALAt2r)
   D-alanine [extracellular space] + H+ [extracellular space] ⇌ D-alanine [cytosol] + H+ [cytosol]
   Genes: 469596.3.peg.3400

31. Deoxyribose transport via ABC system (DRIBabc)
   ATP [cytosol] + 2-deoxy-D-ribose [extracellular space] + H2O [cytosol] → ADP [cytosol] + 2-deoxy-D-ribose [cytosol] + H+ [cytosol] + phosphate [cytosol]
   Genes: 469596.3.peg.2578

32. D-Lactate Transport via Proton Symport (D_LACt2)
   H+ [extracellular space] + (R)-lactate [extracellular space] ⇌ H+ [cytosol] + (R)-lactate [cytosol]

33. Ethanol Reversible Transport (ETOHt)
   ethanol [extracellular space] ⇌ ethanol [cytosol]

34. iron (II) transport via ABC system (FE2abc)
   ATP [cytosol] + Fe2+ [extracellular space] + H2O [cytosol] → ADP [cytosol] + Fe2+ [cytosol] + H+ [cytosol] + phosphate [cytosol]
   Genes: 469596.3.peg.1408 or 469596.3.peg.1805 or 469596.3.peg.2830

35. iron (III) transport via ABC system (FE3abc), EC 3.6.3.30
   ATP [cytosol] + Fe3+ [extracellular space] + H2O [cytosol] → ADP [cytosol] + Fe3+ [cytosol] + H+ [cytosol] + phosphate [cytosol]

36. formate transport in via proton symport (FORt2r)
   Formate [extracellular space] + H+ [extracellular space] ⇌ Formate [cytosol] + H+ [cytosol]

37. D-fructose transport via PEP:Pyr PTS (FRUpts)
   D-Fructose [extracellular space] + Phosphoenolpyruvate [cytosol] → D-Fructose 1-phosphate [cytosol] + pyruvate [cytosol]
   Genes: (469596.3.peg.1594 and 469596.3.peg.1595) or 469596.3.peg.1973 or 469596.3.peg.1973 or 469596.3.peg.1973 or 469596.3.peg.58 or 469596.3.peg.58 or 469596.3.peg.58

38. Galactitol transport via PEP:Pyr PTS (GALTpts)
   galactitol [extracellular space] + Phosphoenolpyruvate [cytosol] → Galactitol 1-phosphate [cytosol] + pyruvate [cytosol]
   Genes: (469596.3.peg.1025 and 469596.3.peg.19 and 469596.3.peg.3833 and 469596.3.peg.447 and 469596.3.peg.700 and 469596.3.peg.701 and 469596.3.peg.702) or (469596.3.peg.3833 and 469596.3.peg.447 and 469596.3.peg.700 and 469596.3.peg.701 and 469596.3.peg.702)

39. D-glucose transport via ABC system (GLCabc), EC 3.6.3.17
   ATP [cytosol] + D-glucose [extracellular space] + H2O [cytosol] → ADP [cytosol] + D-glucose [cytosol] + H+ [cytosol] + phosphate [cytosol]
   Genes: 469596.3.peg.1218 or 469596.3.peg.1528

40. D-glucose transport via PEP:Pyr PTS (GLCpts)
   D-glucose [extracellular space] + Phosphoenolpyruvate [cytosol] → D-Glucose 6-phosphate [cytosol] + pyruvate [cytosol]
   Genes: 469596.3.peg.1579 or (469596.3.peg.1579 and 469596.3.peg.19 and 469596.3.peg.3833) or (469596.3.peg.1579 and 469596.3.peg.3833 and 469596.3.peg.447) or (469596.3.peg.1606 and 469596.3.peg.1609 and 469596.3.peg.19 and 469596.3.peg.3833) or (469596.3.peg.1609 and 469596.3.peg.3833 and 469596.3.peg.447) or (469596.3.peg.19 and 469596.3.peg.249 and 469596.3.peg.3833) or 469596.3.peg.249 or (469596.3.peg.249 and 469596.3.peg.3833 and 469596.3.peg.447) or 469596.3.peg.553

41. L-glutamine transport via ABC system (GLNabc), EC 3.6.3.21
   ATP [cytosol] + L-glutamine [extracellular space] + H2O [cytosol] → ADP [cytosol] + L-glutamine [cytosol] + H+ [cytosol] + phosphate [cytosol]
   Genes: 469596.3.peg.1784 or 469596.3.peg.2783

42. L-glutamate transport via proton symport, reversible (GLUt2r)
   L-glutamate(1-) [extracellular space] + H+ [extracellular space] ⇌ L-glutamate(1-) [cytosol] + H+ [cytosol]

43. Glycyl-L-asparagine transport via ABC system (GLYASNabc)
   ATP [cytosol] + Glycyl-L-asparagine [extracellular space] + H2O [cytosol] → ADP [cytosol] + Glycyl-L-asparagine [cytosol] + H+ [cytosol] + phosphate [cytosol]
   Genes: (469596.3.peg.181 and 469596.3.peg.183 and 469596.3.peg.184 and 469596.3.peg.185) or 469596.3.peg.1843 or (469596.3.peg.189 and 469596.3.peg.191 and 469596.3.peg.192 and 469596.3.peg.193)

44. Glycyl-L-aspartate transport via ABC system (GLYASPabc)
   ATP [cytosol] + Glycyl-L-aspartate [extracellular space] + H2O [cytosol] → ADP [cytosol] + Glycyl-L-aspartate [cytosol] + H+ [cytosol] + phosphate [cytosol]
   Genes: (469596.3.peg.181 and 469596.3.peg.183 and 469596.3.peg.184 and 469596.3.peg.185) or 469596.3.peg.1843 or (469596.3.peg.189 and 469596.3.peg.191 and 469596.3.peg.192 and 469596.3.peg.193)

45. Glycine betaine transport via ABC system (GLYBabc)
   ATP [cytosol] + glycine betaine [extracellular space] + H2O [cytosol] → ADP [cytosol] + glycine betaine [cytosol] + H+ [cytosol] + phosphate [cytosol]
   Genes: (469596.3.peg.1876 and 469596.3.peg.1877 and 469596.3.peg.1878) or 469596.3.peg.2067 or 469596.3.peg.2104

46. Glycine betaine transport via proton symport, reversible (GLYBt2r)
   glycine betaine [extracellular space] + H+ [extracellular space] ⇌ glycine betaine [cytosol] + H+ [cytosol]
   Genes: 469596.3.peg.1159

47. sn-Glycerol 3-phosphate transport via ABC system (GLYC3Pabc), EC 3.6.3.20
   ATP [cytosol] + Glycerol 3-phosphate [extracellular space] + H2O [cytosol] → ADP [cytosol] + Glycerol 3-phosphate [cytosol] + H+ [cytosol] + phosphate [cytosol]
   Genes: 469596.3.peg.3687

48. Gly-Cys ABC transporter (GLYCYSabc)
   ATP [cytosol] + Gly-Cys [extracellular space] + H2O [cytosol] → ADP [cytosol] + Gly-Cys [cytosol] + H+ [cytosol] + phosphate [cytosol]
   Genes: (469596.3.peg.181 and 469596.3.peg.183 and 469596.3.peg.184 and 469596.3.peg.185) or 469596.3.peg.1843 or (469596.3.peg.189 and 469596.3.peg.191 and 469596.3.peg.192 and 469596.3.peg.193)

49. Glycyl-L-glutamine transport via ABC system (GLYGLNabc)
   ATP [cytosol] + Glycyl-L-glutamine [extracellular space] + H2O [cytosol] → ADP [cytosol] + Glycyl-L-glutamine [cytosol] + H+ [cytosol] + phosphate [cytosol]
   Genes: (469596.3.peg.181 and 469596.3.peg.183 and 469596.3.peg.184 and 469596.3.peg.185) or 469596.3.peg.1843 or (469596.3.peg.189 and 469596.3.peg.191 and 469596.3.peg.192 and 469596.3.peg.193)

50. Glycyl-L-glutamate transport via ABC system (GLYGLUabc)
   ATP [cytosol] + Glycyl-L-glutamate [extracellular space] + H2O [cytosol] → ADP [cytosol] + Glycyl-L-glutamate [cytosol] + H+ [cytosol] + phosphate [cytosol]
   Genes: (469596.3.peg.181 and 469596.3.peg.183 and 469596.3.peg.184 and 469596.3.peg.185) or 469596.3.peg.1843 or (469596.3.peg.189 and 469596.3.peg.191 and 469596.3.peg.192 and 469596.3.peg.193)

51. Transport of Glycylleucine by the Apical Pept1 Amino Acid Transporters (GLYLEUPEPT1tc)
   Glycylleucine [extracellular space] + H+ [extracellular space] → Glycylleucine [cytosol] + H+ [cytosol]
   Genes: (469596.3.peg.181 and 469596.3.peg.183 and 469596.3.peg.184 and 469596.3.peg.185) or 469596.3.peg.1843 or (469596.3.peg.189 and 469596.3.peg.191 and 469596.3.peg.192 and 469596.3.peg.193)

52. Glycyl-L-methionine transport via ABC system (GLYMETabc)
   ATP [cytosol] + Glycyl-L-methionine [extracellular space] + H2O [cytosol] → ADP [cytosol] + Glycyl-L-methionine [cytosol] + H+ [cytosol] + phosphate [cytosol]
   Genes: (469596.3.peg.181 and 469596.3.peg.183 and 469596.3.peg.184 and 469596.3.peg.185) or 469596.3.peg.1843 or (469596.3.peg.189 and 469596.3.peg.191 and 469596.3.peg.192 and 469596.3.peg.193)

53. Glycyl-L-phenylalanine transport via ABC system (GLYPHEabc)
   ATP [cytosol] + Glycylphenylalanine [extracellular space] + H2O [cytosol] → ADP [cytosol] + Glycylphenylalanine [cytosol] + H+ [cytosol] + phosphate [cytosol]
   Genes: (469596.3.peg.181 and 469596.3.peg.183 and 469596.3.peg.184 and 469596.3.peg.185) or 469596.3.peg.1843 or (469596.3.peg.189 and 469596.3.peg.191 and 469596.3.peg.192 and 469596.3.peg.193)

54. Glycyl-L-proline transport via ABC system (GLYPROabc)
   ATP [cytosol] + Glycylproline [extracellular space] + H2O [cytosol] → ADP [cytosol] + Glycylproline [cytosol] + H+ [cytosol] + phosphate [cytosol]
   Genes: (469596.3.peg.181 and 469596.3.peg.183 and 469596.3.peg.184 and 469596.3.peg.185) or 469596.3.peg.1843 or (469596.3.peg.189 and 469596.3.peg.191 and 469596.3.peg.192 and 469596.3.peg.193)

55. Glycyl-L-tyrosine transport via ABC system (GLYTYRabc)
   ATP [cytosol] + Glycyl-L-tyrosine [extracellular space] + H2O [cytosol] → ADP [cytosol] + Glycyl-L-tyrosine [cytosol] + H+ [cytosol] + phosphate [cytosol]
   Genes: (469596.3.peg.181 and 469596.3.peg.183 and 469596.3.peg.184 and 469596.3.peg.185) or 469596.3.peg.1843 or (469596.3.peg.189 and 469596.3.peg.191 and 469596.3.peg.192 and 469596.3.peg.193)

56. Glycine Reversible Transport via Proton Symport (GLYt2r)
   Glycine [extracellular space] + H+ [extracellular space] ⇌ Glycine [cytosol] + H+ [cytosol]

57. H2O Transport via Diffusion (H2Ot)
   H2O [extracellular space] ⇌ H2O [cytosol]

58. Fatty Acid Transport via Diffusion (HDCAtr)
   Hexadecanoate (n-C16:0) [extracellular space] ⇌ Hexadecanoate (n-C16:0) [cytosol]

59. Mercury (Hg+2) ABC transporter (HG2abc)
   ATP [cytosol] + H2O [cytosol] + Hg2+ [cytosol] → ADP [cytosol] + H+ [cytosol] + Hg2+ [extracellular space] + phosphate [cytosol]
   Genes: 469596.3.peg.1454 or 469596.3.peg.2832 or 469596.3.peg.2850 or 469596.3.peg.3022

60. L-histidine reversible transport via proton symport (HISt2r)
   H+ [extracellular space] + L-histidine [extracellular space] ⇌ H+ [cytosol] + L-histidine [cytosol]

61. Hypoxanthine Transport (HYXNt)
   Hypoxanthine [extracellular space] ⇌ Hypoxanthine [cytosol]
   Genes: 469596.3.peg.1724

62. L-isoleucine transport via ABC system (ILEabc)
   ATP [cytosol] + H2O [cytosol] + L-isoleucine [extracellular space] → ADP [cytosol] + H+ [cytosol] + L-isoleucine [cytosol] + phosphate [cytosol]
   Genes: 469596.3.peg.1381 or (469596.3.peg.2436 and 469596.3.peg.2437 and 469596.3.peg.2438 and 469596.3.peg.2439)

63. L-isoleucine reversible transport via proton symport (ILEt2r)
   H+ [extracellular space] + L-isoleucine [extracellular space] ⇌ H+ [cytosol] + L-isoleucine [cytosol]
   Genes: 469596.3.peg.3006 or 469596.3.peg.362 or 469596.3.peg.3796

64. Isobutyrate transport via proton symport (ISOBUTt2r)
   H+ [extracellular space] + Isobutyrate, 2-Methylpropanoate [extracellular space] ⇌ H+ [cytosol] + Isobutyrate, 2-Methylpropanoate [cytosol]

65. lactose transport via ABC system (import) (LCTSabc)
   ATP [cytosol] + H2O [cytosol] + Lactose [extracellular space] → ADP [cytosol] + H+ [cytosol] + Lactose [cytosol] + phosphate [cytosol]

66. L-leucine transport via ABC system (LEUabc)
   ATP [cytosol] + H2O [cytosol] + L-leucine [extracellular space] → ADP [cytosol] + H+ [cytosol] + L-leucine [cytosol] + phosphate [cytosol]
   Genes: 469596.3.peg.1381 or (469596.3.peg.2435 and 469596.3.peg.2436 and 469596.3.peg.2437 and 469596.3.peg.2438 and 469596.3.peg.2439)

67. L-leucine reversible transport via proton symport (LEUt2r)
   H+ [extracellular space] + L-leucine [extracellular space] ⇌ H+ [cytosol] + L-leucine [cytosol]
   Genes: 469596.3.peg.3006 or 469596.3.peg.362 or 469596.3.peg.3796

68. L-lysine reversible transport via proton symport (LYSt2r)
   H+ [extracellular space] + L-lysinium(1+) [extracellular space] ⇌ H+ [cytosol] + L-lysinium(1+) [cytosol]

69. L-Lactate Reversible Transport via Proton Symport (L_LACt2r)
   H+ [extracellular space] + (S)-lactate [extracellular space] ⇌ H+ [cytosol] + (S)-lactate [cytosol]

70. maltose transport via ABC system (MALTabc), EC 3.6.3.19
   ATP [cytosol] + H2O [cytosol] + Maltose [extracellular space] → ADP [cytosol] + H+ [cytosol] + Maltose [cytosol] + phosphate [cytosol]
   Genes: 469596.3.peg.1218 or 469596.3.peg.1528

71. maltose transport via PEP:Pyr PTS (MALTpts)
   Maltose [extracellular space] + Phosphoenolpyruvate [cytosol] → Maltose 6-phosphate [cytosol] + pyruvate [cytosol]
   Genes: (469596.3.peg.1606 and 469596.3.peg.19 and 469596.3.peg.3833) or (469596.3.peg.1606 and 469596.3.peg.3833 and 469596.3.peg.447) or (469596.3.peg.19 and 469596.3.peg.3833 and 469596.3.peg.553) or (469596.3.peg.3833 and 469596.3.peg.447 and 469596.3.peg.553)

72. D-mannose transport via PEP:Pyr PTS (MANpts)
   D-Mannose [extracellular space] + Phosphoenolpyruvate [cytosol] → D-Mannose 6-phosphate [cytosol] + pyruvate [cytosol]
   Genes: (469596.3.peg.1426 and 469596.3.peg.1429 and 469596.3.peg.146 and 469596.3.peg.147 and 469596.3.peg.19 and 469596.3.peg.3833 and 469596.3.peg.447 and 469596.3.peg.555 and 469596.3.peg.556 and 469596.3.peg.557 and 469596.3.peg.79) or (469596.3.peg.146 and 469596.3.peg.147 and 469596.3.peg.149 and 469596.3.peg.19 and 469596.3.peg.3833 and 469596.3.peg.557 and 469596.3.peg.558) or (469596.3.peg.19 and 469596.3.peg.3833 and 469596.3.peg.555 and 469596.3.peg.556 and 469596.3.peg.557) or (469596.3.peg.3833 and 469596.3.peg.447 and 469596.3.peg.555 and 469596.3.peg.556 and 469596.3.peg.557)

73. L-methionyl-L-alanine transport via ABC system (METALAabc)
   ATP [cytosol] + H2O [cytosol] + L-methionyl-L-alanine [extracellular space] → ADP [cytosol] + H+ [cytosol] + L-methionyl-L-alanine [cytosol] + phosphate [cytosol]
   Genes: (469596.3.peg.181 and 469596.3.peg.183 and 469596.3.peg.184 and 469596.3.peg.185) or 469596.3.peg.1843 or (469596.3.peg.189 and 469596.3.peg.191 and 469596.3.peg.192 and 469596.3.peg.193)

74. D-methionine transport via ABC system (METDabc)
   ATP [cytosol] + H2O [cytosol] + D-Methionine [extracellular space] → ADP [cytosol] + H+ [cytosol] + D-Methionine [cytosol] + phosphate [cytosol]
   Genes: 469596.3.peg.996 and 469596.3.peg.997

75. L-methionine S-oxide transport via ABC system (METSOX1abc)
   ATP [cytosol] + H2O [cytosol] + L-Methionine Sulfoxide [extracellular space] → ADP [cytosol] + H+ [cytosol] + L-Methionine Sulfoxide [cytosol] + phosphate [cytosol]
   Genes: 469596.3.peg.996 and 469596.3.peg.997

76. L-methionine R-oxide transport via ABC system (METSOX2abc)
   ATP [cytosol] + H2O [cytosol] + L-methionine-R-sulfoxide [extracellular space] → ADP [cytosol] + H+ [cytosol] + L-methionine-R-sulfoxide [cytosol] + phosphate [cytosol]
   Genes: 469596.3.peg.996 and 469596.3.peg.997

77. L-methionine transport via ABC system (METabc)
   ATP [cytosol] + H2O [cytosol] + L-methionine [extracellular space] → ADP [cytosol] + H+ [cytosol] + L-methionine [cytosol] + phosphate [cytosol]
   Genes: 469596.3.peg.996 and 469596.3.peg.997

78. manganese transport via ABC system (MNabc), EC 3.6.3.35
   ATP [cytosol] + H2O [cytosol] + Mn2+ [extracellular space] → ADP [cytosol] + H+ [cytosol] + Mn2+ [cytosol] + phosphate [cytosol]

79. Nicotinic acid transport by proton symport reversible (NACt2r)
   H+ [cytosol] + Nicotinate [cytosol] ⇌ H+ [extracellular space] + Nicotinate [extracellular space]

80. Sodium Proton Antiporter (H:Na Is 1:1) (NAt3_1)
   H+ [extracellular space] + Sodium [cytosol] ⇌ H+ [cytosol] + Sodium [extracellular space]
   Genes: 469596.3.peg.1418 or 469596.3.peg.1418

81. Uptake of Nicotinamide Acid (NCAMUP)
   Nicotinamide [extracellular space] → Nicotinamide [cytosol]

82. Transport of Ammonium ion (NH4tb)
   Ammonium [extracellular space] ⇌ Ammonium [cytosol]

83. O2 Transport (Diffusion) (O2t)
   O2 [extracellular space] ⇌ O2 [cytosol]

84. Fatty Acid Transport via Diffusion (OCDCAtr)
   octadecanoate (n-C18:0) [extracellular space] ⇌ octadecanoate (n-C18:0) [cytosol]

85. Lead (Pb+2) ABC transporter (PBt)
   ATP [cytosol] + H2O [cytosol] + Lead [cytosol] → ADP [cytosol] + H+ [cytosol] + Lead [extracellular space] + phosphate [cytosol]
   Genes: 469596.3.peg.1454 or 469596.3.peg.2832 or 469596.3.peg.2850 or 469596.3.peg.3022

86. L-phenylalanine reversible transport via proton symport (PHEt2r)
   H+ [extracellular space] + L-phenylalanine [extracellular space] ⇌ H+ [cytosol] + L-phenylalanine [cytosol]

87. phosphate transport via ABC system (PIabc), EC 3.6.3.27
   ATP [cytosol] + H2O [cytosol] + phosphate [extracellular space] → ADP [cytosol] + H+ [cytosol] + 2 phosphate [cytosol]
   Genes: 469596.3.peg.1852 and 469596.3.peg.3675 and 469596.3.peg.3676 and 469596.3.peg.3677 and 469596.3.peg.3678

88. PIt7ir
   3 Sodium [extracellular space] + phosphate [extracellular space] → 3 Sodium [cytosol] + phosphate [cytosol]
   Genes: (469596.3.peg.1601 and 469596.3.peg.1602) or 469596.3.peg.2790 or 469596.3.peg.314

89. Pantothenate sodium symporter (PNTOt4)
   Sodium [extracellular space] + (R)-Pantothenate [extracellular space] → Sodium [cytosol] + (R)-Pantothenate [cytosol]

90. 3-phenylpropionate transport via proton symport, reversible (PPPNt2r)
   H+ [extracellular space] + Phenylpropanoate [extracellular space] ⇌ H+ [cytosol] + Phenylpropanoate [cytosol]
   Genes: 469596.3.peg.3659

91. L-proline transport via ABC system (PROabc)
   ATP [cytosol] + H2O [cytosol] + L-proline [extracellular space] → ADP [cytosol] + H+ [cytosol] + phosphate [cytosol] + L-proline [cytosol]
   Genes: (469596.3.peg.1876 and 469596.3.peg.1877 and 469596.3.peg.1878) or 469596.3.peg.2067 or 469596.3.peg.2104

92. Putrescine-ABC transport (PTRCabc), EC 3.6.3.31
   ATP [cytosol] + H2O [cytosol] + Putrescine [extracellular space] → ADP [cytosol] + H+ [cytosol] + phosphate [cytosol] + Putrescine [cytosol]
   Genes: 469596.3.peg.2853 and 469596.3.peg.2854 and 469596.3.peg.2855 and 469596.3.peg.2856

93. Transport of Pyridoxal (PYDXtr)
   Pyridoxal [extracellular space] ⇌ Pyridoxal [cytosol]

94. riboflavin transport in via proton symport reversible (RIBFLVt2r)
   H+ [extracellular space] + Riboflavin [extracellular space] ⇌ H+ [cytosol] + Riboflavin [cytosol]
   Genes: 469596.3.peg.1722

95. salicin transport via PEP:Pyr PTS (SALCpts)
   Phosphoenolpyruvate [cytosol] + Salicin [extracellular space] → pyruvate [cytosol] + Salicin 6-phosphate [cytosol]
   Genes: 469596.3.peg.121 or 469596.3.peg.121 or 469596.3.peg.121 or (469596.3.peg.1763 and 469596.3.peg.1765) or 469596.3.peg.1828 or 469596.3.peg.1828 or 469596.3.peg.1828 or (469596.3.peg.2017 and 469596.3.peg.2018) or 469596.3.peg.2229 or 469596.3.peg.2229 or 469596.3.peg.2229 or 469596.3.peg.2930 or 469596.3.peg.2990 or 469596.3.peg.2990 or 469596.3.peg.2990 or 469596.3.peg.3117 or 469596.3.peg.3117 or 469596.3.peg.3117 or 469596.3.peg.353 or 469596.3.peg.353 or 469596.3.peg.353 or 469596.3.peg.859 or 469596.3.peg.859 or 469596.3.peg.859 or 469596.3.peg.928 or 469596.3.peg.928 or 469596.3.peg.928

96. L-serine reversible transport via proton symport (SERt2r)
   H+ [extracellular space] + L-serine [extracellular space] ⇌ H+ [cytosol] + L-serine [cytosol]

97. sulfate transport in via proton symport (SO4t2)
   H+ [extracellular space] + sulfate [extracellular space] ⇌ H+ [cytosol] + sulfate [cytosol]

98. spermidine transport via ABC system (SPMDabc), EC 3.6.3.31
   ATP [cytosol] + H2O [cytosol] + Spermidine [extracellular space] → ADP [cytosol] + H+ [cytosol] + phosphate [cytosol] + Spermidine [cytosol]
   Genes: 469596.3.peg.2853 and 469596.3.peg.2854 and 469596.3.peg.2855 and 469596.3.peg.2856

99. Thymidine Transport in via Proton Symport Reversible (THMDt2r)
   H+ [extracellular space] + Thymidine [extracellular space] ⇌ H+ [cytosol] + Thymidine [cytosol]

100. L-threonine reversible transport via proton symport (THRt2r)
   H+ [extracellular space] + L-threonine [extracellular space] ⇌ H+ [cytosol] + L-threonine [cytosol]

101. trehalose  transport via ABC system (TREabc)
   ATP [cytosol] + H2O [cytosol] + Trehalose [extracellular space] → ADP [cytosol] + H+ [cytosol] + phosphate [cytosol] + Trehalose [cytosol]

102. Tetradecanoate (Transport) (TTDCAtr)
   tetradecanoate (n-C14:0) [extracellular space] ⇌ tetradecanoate (n-C14:0) [cytosol]

103. L-tyrosine reversible transport via proton symport (TYRt2r)
   H+ [extracellular space] + L-tyrosine [extracellular space] ⇌ H+ [cytosol] + L-tyrosine [cytosol]

104. uracil transport in via proton symport reversible (URAt2r)
   H+ [extracellular space] + uracil [extracellular space] ⇌ H+ [cytosol] + uracil [cytosol]
   Genes: 469596.3.peg.2800

105. Urea Transport via Facilitate Diffusion (UREAt)
   Urea [extracellular space] ⇌ Urea [cytosol]

106. L-valine transport via ABC system (VALabc)
   ATP [cytosol] + H2O [cytosol] + L-valine [extracellular space] → ADP [cytosol] + H+ [cytosol] + phosphate [cytosol] + L-valine [cytosol]
   Genes: 469596.3.peg.1381 or (469596.3.peg.2436 and 469596.3.peg.2437 and 469596.3.peg.2438 and 469596.3.peg.2439)

107. L-valine reversible transport via proton symport (VALt2r)
   H+ [extracellular space] + L-valine [extracellular space] ⇌ H+ [cytosol] + L-valine [cytosol]
   Genes: 469596.3.peg.3006 or 469596.3.peg.362 or 469596.3.peg.3796

108. D-Xylose Reversible Transport (XYLt)
   aldehydo-D-xylose [extracellular space] ⇌ aldehydo-D-xylose [cytosol]
   Genes: 469596.3.peg.1030

109. zinc transport via ABC system (ZNabc), EC 3.6.3.5
   ATP [cytosol] + H2O [cytosol] + Zinc [extracellular space] → ADP [cytosol] + H+ [cytosol] + phosphate [cytosol] + Zinc [cytosol]

110. Major Facilitator(MFS) TCDB:2.A.1.14.6 (r2137)
   Chloride [extracellular space] ⇌ Chloride [cytosol]

111. Copper transport via ABC system (Cuabc), EC 3.6.3.4
   ATP [cytosol] + Cu2+ [extracellular space] + H2O [cytosol] → ADP [cytosol] + Cu2+ [cytosol] + H+ [cytosol] + phosphate [cytosol]
   Genes: 469596.3.peg.1454 or 469596.3.peg.2832 or 469596.3.peg.2850 or 469596.3.peg.3022

112. Copper export via ATPase (Cut1), EC 3.6.3, 3.6.3.4
   ATP [cytosol] + Cu2+ [cytosol] + H2O [cytosol] → ADP [cytosol] + Cu2+ [extracellular space] + H+ [cytosol] + phosphate [cytosol]
   Genes: 469596.3.peg.1454 or 469596.3.peg.2832 or 469596.3.peg.2850 or 469596.3.peg.3022

113. H+/K+ Gastric/Non-Gastric P-ATPase And ABC ATPase (HKt), EC 3.6.3.10, 3.6.3.12
   ATP [cytosol] + H2O [cytosol] + potassium [extracellular space] → ADP [cytosol] + H+ [extracellular space] + potassium [cytosol] + phosphate [cytosol]
   Genes: 469596.3.peg.2080 and 469596.3.peg.2081 and 469596.3.peg.2082

114. potassium proton antiporter (Kt3r)
   H+ [extracellular space] + potassium [cytosol] ⇌ H+ [cytosol] + potassium [extracellular space]
   Genes: 469596.3.peg.1603 or (469596.3.peg.2429 and 469596.3.peg.2430)

115. magnesium transport via ABC system (MG2abc), EC 3.6.3.2
   ATP [cytosol] + H2O [cytosol] + magnesium [extracellular space] → ADP [cytosol] + H+ [cytosol] + magnesium [cytosol] + phosphate [cytosol]

116. magnesium transport in/out via permease (no H+) (MGt5)
   magnesium [cytosol] ⇌ magnesium [extracellular space]
   Genes: 469596.3.peg.2707 or 469596.3.peg.3651 or 469596.3.peg.954

117. D-ribose transport out via ABC system (RIBABCte)
   ATP [cytosol] + H2O [cytosol] + D-ribose [cytosol] → ADP [cytosol] + H+ [cytosol] + phosphate [cytosol] + D-ribose [extracellular space]
   Genes: 469596.3.peg.2578

118. D-ribose transport via ABC system (RIBabc), EC 3.6.3.17
   ATP [cytosol] + H2O [cytosol] + D-ribose [extracellular space] → ADP [cytosol] + H+ [cytosol] + phosphate [cytosol] + D-ribose [cytosol]
   Genes: 469596.3.peg.2578

Genes: 469596.3.peg.1582, 469596.3.peg.19, 469596.3.peg.3833, 469596.3.peg.447, 469596.3.peg.2020, 469596.3.peg.250, 469596.3.peg.857, 469596.3.peg.1393, 469596.3.peg.1394, 469596.3.peg.181, 469596.3.peg.183, 469596.3.peg.184, 469596.3.peg.185, 469596.3.peg.1843, 469596.3.peg.189, 469596.3.peg.191, 469596.3.peg.192, 469596.3.peg.193, 469596.3.peg.3400, 469596.3.peg.121, 469596.3.peg.1763, 469596.3.peg.1765, 469596.3.peg.1828, 469596.3.peg.2017, 469596.3.peg.2018, 469596.3.peg.2229, 469596.3.peg.2930, 469596.3.peg.2990, 469596.3.peg.3117, 469596.3.peg.353, 469596.3.peg.859, 469596.3.peg.928, 469596.3.peg.1218, 469596.3.peg.1528, 469596.3.peg.1159, 469596.3.peg.935, 469596.3.peg.1454, 469596.3.peg.2832, 469596.3.peg.2850, 469596.3.peg.3022, 469596.3.peg.10, 469596.3.peg.2928, 469596.3.peg.2929, 469596.3.peg.3791, 469596.3.peg.1015, 469596.3.peg.2096, 469596.3.peg.2097, 469596.3.peg.2098, 469596.3.peg.1046, 469596.3.peg.124, 469596.3.peg.1634, 469596.3.peg.1636, 469596.3.peg.1637, 469596.3.peg.3023, 469596.3.peg.1301, 469596.3.peg.1302, 469596.3.peg.1387, 469596.3.peg.847, 469596.3.peg.1600, 469596.3.peg.3002, 469596.3.peg.1616, 469596.3.peg.3012, 469596.3.peg.1643, 469596.3.peg.1644, 469596.3.peg.1921, 469596.3.peg.1933, 469596.3.peg.1991, 469596.3.peg.237, 469596.3.peg.239, 469596.3.peg.2061, 469596.3.peg.2077, 469596.3.peg.477, 469596.3.peg.2172, 469596.3.peg.2175, 469596.3.peg.2197, 469596.3.peg.594, 469596.3.peg.2224, 469596.3.peg.2335, 469596.3.peg.2336, 469596.3.peg.2337, 469596.3.peg.743, 469596.3.peg.2611, 469596.3.peg.2696, 469596.3.peg.2841, 469596.3.peg.2919, 469596.3.peg.2984, 469596.3.peg.3113, 469596.3.peg.3114, 469596.3.peg.338, 469596.3.peg.344, 469596.3.peg.348, 469596.3.peg.3553, 469596.3.peg.3555, 469596.3.peg.3645, 469596.3.peg.3621, 469596.3.peg.3628, 469596.3.peg.3819, 469596.3.peg.3826, 469596.3.peg.488, 469596.3.peg.541, 469596.3.peg.607, 469596.3.peg.620, 469596.3.peg.838, 469596.3.peg.954, 469596.3.peg.1035, 469596.3.peg.609, 469596.3.peg.610, 469596.3.peg.2578, 469596.3.peg.1408, 469596.3.peg.1805, 469596.3.peg.2830, 469596.3.peg.1594, 469596.3.peg.1595, 469596.3.peg.1973, 469596.3.peg.58, 469596.3.peg.1025, 469596.3.peg.700, 469596.3.peg.701, 469596.3.peg.702, 469596.3.peg.1579, 469596.3.peg.1606, 469596.3.peg.1609, 469596.3.peg.249, 469596.3.peg.553, 469596.3.peg.1784, 469596.3.peg.2783, 469596.3.peg.1876, 469596.3.peg.1877, 469596.3.peg.1878, 469596.3.peg.2067, 469596.3.peg.2104, 469596.3.peg.3687, 469596.3.peg.2080, 469596.3.peg.2081, 469596.3.peg.2082, 469596.3.peg.1724, 469596.3.peg.1381, 469596.3.peg.2436, 469596.3.peg.2437, 469596.3.peg.2438, 469596.3.peg.2439, 469596.3.peg.3006, 469596.3.peg.362, 469596.3.peg.3796, 469596.3.peg.1603, 469596.3.peg.2429, 469596.3.peg.2430, 469596.3.peg.2435, 469596.3.peg.1426, 469596.3.peg.1429, 469596.3.peg.146, 469596.3.peg.147, 469596.3.peg.555, 469596.3.peg.556, 469596.3.peg.557, 469596.3.peg.79, 469596.3.peg.149, 469596.3.peg.558, 469596.3.peg.996, 469596.3.peg.997, 469596.3.peg.2707, 469596.3.peg.3651, 469596.3.peg.1418, 469596.3.peg.1852, 469596.3.peg.3675, 469596.3.peg.3676, 469596.3.peg.3677, 469596.3.peg.3678, 469596.3.peg.1601, 469596.3.peg.1602, 469596.3.peg.2790, 469596.3.peg.314, 469596.3.peg.3659, 469596.3.peg.2853, 469596.3.peg.2854, 469596.3.peg.2855, 469596.3.peg.2856, 469596.3.peg.1722, 469596.3.peg.2800, 469596.3.peg.1030